Methane metabolism in Coriobacterium glomerans PW2
Subsystem of KBase model GCF_000195315.1, a genome-scale metabolic model of Coriobacterium glomerans PW2. It holds 3 reactions and 6 genes.
The model file names no subsystems; reactions are grouped by the subsystem or pathway that their identifiers have in BiGG, VMH, KEGG or MetaCyc, so a group may be only a fragment of its pathway.

reaction | equation | compartment | EC | gene rule | PMID
D-Fructose-1,6-bisphosphate 1-phosphohydrolase | H2O + D-fructose-1,6-bisphosphate -> Phosphate + D-fructose-6-phosphate | cytosol | 3.1.3.11 | CORGL_RS03715 | -
D-arabino-hex-3-ulose-6-phosphate isomerase | D-arabino-6-Phospho-hex-3-ulose <-> D-fructose-6-phosphate | cytosol | 5.3.1.27 | CORGL_RS02900 | -
D-fructose-1,6-bisphosphate D-glyceraldehyde-3-phosphate-lyase (glycerone-phosphate-forming) | D-fructose-1,6-bisphosphate <-> Glycerone-phosphate + Glyceraldehyde3-phosphate | cytosol | 4.1.2.13 | CORGL_RS03115 and CORGL_RS07995 and CORGL_RS04870 and CORGL_RS00570 | -